A KEGG organism pathway
Organism: Paraburkholderia ginsengisoli (Prokaryotes > Bacteria > Betaproteobacteria > Paraburkholderia) (part 3 of 10)
Genes are placed on KEGG's reference pathway by orthology. The organism may not use every step.

Reaction sequence 21
4) trans-3-Hydroxycinnamate <=> trans-2,3-Dihydroxycinnamate. trans-3-Hydroxycinnamate + Oxygen + NADH + H+ <=> trans-2,3-Dihydroxycinnamate + H2O + NAD+ (R06787, EC 1.14.13.127). Catalysed by 3-(3-hydroxy-phenyl)propionate hydroxylase: I6I06_23445, I6I06_26805, I6I06_27195.
5) trans-2,3-Dihydroxycinnamate <=> 2-Hydroxy-6-ketononatrienedioate. trans-2,3-Dihydroxycinnamate + Oxygen <=> 2-Hydroxy-6-ketononatrienedioate (R06788, EC 1.13.11.16). Catalysed by 2,3-dihydroxyphenylpropionate 1,2-dioxygenase: I6I06_26800.
6) 2-Hydroxy-6-ketononatrienedioate <=> 2-Hydroxy-2,4-pentadienoate. 2-Hydroxy-6-ketononatrienedioate + H2O <=> 2-Hydroxy-2,4-pentadienoate + Fumarate (R06789, EC 3.7.1.14). Catalysed by 2-hydroxy-6-oxonona-2,4-dienedioate hydrolase: I6I06_26775.
7) 2-Hydroxy-2,4-pentadienoate <=> 4-Hydroxy-2-oxopentanoate. 2-Hydroxy-2,4-pentadienoate + H2O <=> 4-Hydroxy-2-oxopentanoate (R02601, EC 4.2.1.80). Catalysed by 2-keto-4-pentenoate hydratase: I6I06_26795.
8) 4-Hydroxy-2-oxopentanoate <=> Acetaldehyde. Acetaldehyde + Pyruvate <=> 4-Hydroxy-2-oxopentanoate (R00750, EC 4.1.3.39). Catalysed by 4-hydroxy 2-oxovalerate aldolase: dmpG (I6I06_26785).
9) Acetaldehyde <=> Acetyl-CoA. Acetaldehyde + CoA + NAD+ <=> Acetyl-CoA + NADH + H+ (R00228, EC 1.2.1.10). Catalysed by acetaldehyde dehydrogenase: I6I06_26790.

Reaction sequence 22
1) Betaine <=> N,N-Dimethylglycine. Betaine + NADH + H+ + Oxygen <=> N,N-Dimethylglycine + NAD+ + Formaldehyde + H2O (R13016, EC 1.14.13.251). Catalysed by glycine betaine monooxygenase A: I6I06_22270; glycine betaine monooxygenase B: I6I06_22275.
2) N,N-Dimethylglycine <=> Sarcosine. N,N-Dimethylglycine + 2 Oxidized ferredoxin + H2O <=> Sarcosine + Formaldehyde + 2 Reduced ferredoxin + 2 H+ (R13028, EC 1.5.7.3). Catalysed by N,N-dimethylglycine/sarcosine dehydrogenase: I6I06_22250; N,N-dimethylglycine/sarcosine dehydrogenase ferredoxin subunit: I6I06_22255; N,N-dimethylglycine/sarcosine catabolism electron transfer flavoprotein subunit alpha: I6I06_22260; N,N-dimethylglycine/sarcosine catabolism electron transfer flavoprotein subunit beta: I6I06_22265.
3) Sarcosine <=> Glycine. Sarcosine + H2O + Oxygen <=> Glycine + Formaldehyde + Hydrogen peroxide (R00610, EC 1.5.3.1). Catalysed by sarcosine oxidase, subunit alpha: I6I06_22175; sarcosine oxidase, subunit beta: I6I06_22165; sarcosine oxidase, subunit delta: I6I06_22170; sarcosine oxidase, subunit gamma: I6I06_22180. Alternatively: Sarcosine + Tetrahydrofolate + Oxygen <=> Glycine + 5,10-Methylenetetrahydrofolate + Hydrogen peroxide (R12967, EC 1.5.3.24). Catalysed by sarcosine oxidase, subunit alpha: I6I06_22175; sarcosine oxidase, subunit beta: I6I06_22165; sarcosine oxidase, subunit delta: I6I06_22170; sarcosine oxidase, subunit gamma: I6I06_22180. Alternatively: Sarcosine + 2 Oxidized ferredoxin + H2O <=> Glycine + Formaldehyde + 2 Reduced ferredoxin + 2 H+ (R13029, EC 1.5.7.3). Catalysed by N,N-dimethylglycine/sarcosine dehydrogenase: I6I06_22250; N,N-dimethylglycine/sarcosine dehydrogenase ferredoxin subunit: I6I06_22255; N,N-dimethylglycine/sarcosine catabolism electron transfer flavoprotein subunit alpha: I6I06_22260; N,N-dimethylglycine/sarcosine catabolism electron transfer flavoprotein subunit beta: I6I06_22265.
4) Glycine <=> L-Serine. 5,10-Methylenetetrahydrofolate + Glycine + H2O <=> Tetrahydrofolate + L-Serine (R00945, EC 2.1.2.1). Catalysed by glycine hydroxymethyltransferase: I6I06_08920, I6I06_22235.
5) L-Serine <=> Pyruvate. L-Serine <=> Pyruvate + Ammonia (R00220, EC 4.3.1.17, 4.3.1.19). Catalysed by L-serine dehydratase: I6I06_11825, I6I06_22160; threonine dehydratase: ilvA (I6I06_03590), I6I06_04565, ilvA (I6I06_09530).

Reaction sequence 23
1) D-Fructose 6-phosphate <=> D-Glucosamine 6-phosphate. L-Glutamine + D-Fructose 6-phosphate <=> L-Glutamate + D-Glucosamine 6-phosphate (R00768, EC 2.6.1.16). Catalysed by glutamine---fructose-6-phosphate transaminase (isomerizing): I6I06_09910, glmS (I6I06_12440).
2) D-Glucosamine 6-phosphate <=> alpha-D-Glucosamine 1-phosphate. alpha-D-Glucosamine 1-phosphate <=> D-Glucosamine 6-phosphate (R02060, EC 5.4.2.10). Catalysed by phosphoglucosamine mutase: glmM (I6I06_00490).
3) alpha-D-Glucosamine 1-phosphate <=> N-Acetyl-alpha-D-glucosamine 1-phosphate. Acetyl-CoA + alpha-D-Glucosamine 1-phosphate <=> CoA + N-Acetyl-alpha-D-glucosamine 1-phosphate (R05332, EC 2.3.1.157). Catalysed by bifunctional UDP-N-acetylglucosamine pyrophosphorylase / glucosamine-1-phosphate N-acetyltransferase: glmU (I6I06_12435).
4) N-Acetyl-alpha-D-glucosamine 1-phosphate <=> UDP-N-acetyl-alpha-D-glucosamine. UTP + N-Acetyl-alpha-D-glucosamine 1-phosphate <=> Diphosphate + UDP-N-acetyl-alpha-D-glucosamine (R00416, EC 2.7.7.23). Catalysed by bifunctional UDP-N-acetylglucosamine pyrophosphorylase / glucosamine-1-phosphate N-acetyltransferase: glmU.
5) UDP-N-acetyl-alpha-D-glucosamine <=> UDP-N-acetyl-3-(1-carboxyvinyl)-D-glucosamine. Phosphoenolpyruvate + UDP-N-acetyl-alpha-D-glucosamine <=> UDP-N-acetyl-3-(1-carboxyvinyl)-D-glucosamine + Orthophosphate (R00660, EC 2.5.1.7). Catalysed by UDP-N-acetylglucosamine 1-carboxyvinyltransferase: murA (I6I06_13600).
6) UDP-N-acetyl-3-(1-carboxyvinyl)-D-glucosamine <=> UDP-N-acetylmuramate. UDP-N-acetylmuramate + NAD+ <=> UDP-N-acetyl-3-(1-carboxyvinyl)-D-glucosamine + NADH + H+ (R03191, EC 1.3.1.98). Catalysed by UDP-N-acetylmuramate dehydrogenase: murB (I6I06_15370). Alternatively: UDP-N-acetylmuramate + NADP+ <=> UDP-N-acetyl-3-(1-carboxyvinyl)-D-glucosamine + NADPH + H+ (R03192, EC 1.3.1.98). Catalysed by UDP-N-acetylmuramate dehydrogenase: murB.

Reaction sequence 24
1) Chorismate <=> Anthranilate. Chorismate + Ammonia <=> Anthranilate + Pyruvate + H2O (R00985, EC 4.1.3.27). Catalysed by anthranilate synthase component I: I6I06_13920; anthranilate synthase component II: I6I06_13915. Alternatively: Chorismate + L-Glutamine <=> Anthranilate + Pyruvate + L-Glutamate (R00986, EC 4.1.3.27). Catalysed by anthranilate synthase component I: I6I06_13920; anthranilate synthase component II: I6I06_13915.
2) Anthranilate <=> N-(5-Phospho-D-ribosyl)anthranilate. N-(5-Phospho-D-ribosyl)anthranilate + Diphosphate <=> Anthranilate + 5-Phospho-alpha-D-ribose 1-diphosphate (R01073, EC 2.4.2.18). Catalysed by anthranilate phosphoribosyltransferase: trpD (I6I06_13910).
3) N-(5-Phospho-D-ribosyl)anthranilate <=> 1-(2-Carboxyphenylamino)-1-deoxy-D-ribulose 5-phosphate (R03509, EC 5.3.1.24). Catalysed by phosphoribosylanthranilate isomerase: I6I06_17285.
4) 1-(2-Carboxyphenylamino)-1-deoxy-D-ribulose 5-phosphate <=> Indoleglycerol phosphate. 1-(2-Carboxyphenylamino)-1-deoxy-D-ribulose 5-phosphate <=> Indoleglycerol phosphate + CO2 + H2O (R03508, EC 4.1.1.48). Catalysed by indole-3-glycerol phosphate synthase: trpC (I6I06_13905).
5) Indoleglycerol phosphate <=> L-Tryptophan. L-Serine + Indoleglycerol phosphate <=> L-Tryptophan + D-Glyceraldehyde 3-phosphate + H2O (R02722, EC 4.2.1.20). Catalysed by tryptophan synthase alpha chain: I6I06_17300; tryptophan synthase beta chain: trpB (I6I06_17290).

Reaction sequence 25
1) L-Glutamate <=> N-Acetyl-L-glutamate. Acetyl-CoA + L-Glutamate <=> CoA + N-Acetyl-L-glutamate (R00259, EC 2.3.1.1). Catalysed by glutamate N-acetyltransferase / amino-acid N-acetyltransferase: argJ (I6I06_14125); amino-acid N-acetyltransferase: argA (I6I06_01440).
2) N-Acetyl-L-glutamate <=> N-Acetyl-L-glutamate 5-phosphate. ATP + N-Acetyl-L-glutamate <=> ADP + N-Acetyl-L-glutamate 5-phosphate (R02649, EC 2.7.2.8). Catalysed by acetylglutamate kinase: argB (I6I06_11000).
3) N-Acetyl-L-glutamate 5-phosphate <=> N-Acetyl-L-glutamate 5-semialdehyde. N-Acetyl-L-glutamate 5-semialdehyde + Orthophosphate + NADP+ <=> N-Acetyl-L-glutamate 5-phosphate + NADPH + H+ (R03443, EC 1.2.1.38). Catalysed by N-acetyl-gamma-glutamyl-phosphate reductase: argC (I6I06_12965).
4) N-Acetyl-L-glutamate 5-semialdehyde <=> N-Acetylornithine. N-Acetylornithine + 2-Oxoglutarate <=> N-Acetyl-L-glutamate 5-semialdehyde + L-Glutamate (R02283, EC 2.6.1.11). Catalysed by acetylornithine/N-succinyldiaminopimelate aminotransferase: I6I06_15705.
5) N-Acetylornithine <=> L-Ornithine. N-Acetylornithine + H2O <=> Acetate + L-Ornithine (R00669, EC 3.5.1.16). Catalysed by acetylornithine deacetylase: argE (I6I06_04560). Alternatively: N-Acetylornithine + L-Glutamate <=> L-Ornithine + N-Acetyl-L-glutamate (R02282, EC 2.3.1.35). Catalysed by glutamate N-acetyltransferase / amino-acid N-acetyltransferase: argJ.

Reaction sequence 26
1) Uracil <=> 5,6-Dihydrouracil. 5,6-Dihydrouracil + NAD+ <=> Uracil + NADH + H+ (R00977, EC 1.3.1.1). Catalysed by dihydropyrimidine dehydrogenase (NAD+) subunit PreT: I6I06_01120; dihydropyrimidine dehydrogenase (NAD+) subunit PreA: preA (I6I06_01125).
2) 5,6-Dihydrouracil <=> 3-Ureidopropionate. 5,6-Dihydrouracil + H2O <=> 3-Ureidopropionate (R02269, EC 3.5.2.2). Catalysed by dihydropyrimidinase: hydA (I6I06_01135).
3) 3-Ureidopropionate <=> beta-Alanine. 3-Ureidopropionate + H2O <=> beta-Alanine + CO2 + Ammonia (R00905, EC 3.5.1.6). Catalysed by beta-ureidopropionase / N-carbamoyl-L-amino-acid hydrolase: I6I06_01115, I6I06_18170, I6I06_26670.
4) New starting compound: Thymine <=> (R)-5,6-Dihydrothymine. (R)-5,6-Dihydrothymine + NAD+ <=> Thymine + NADH + H+ (R11026, EC 1.3.1.1). Catalysed by dihydropyrimidine dehydrogenase (NAD+) subunit PreT: I6I06_01120; dihydropyrimidine dehydrogenase (NAD+) subunit PreA: preA.
5) (R)-5,6-Dihydrothymine <=> (R)-3-Ureidoisobutyrate. (R)-5,6-Dihydrothymine + H2O <=> (R)-3-Ureidoisobutyrate (R03055, EC 3.5.2.2). Catalysed by dihydropyrimidinase: hydA.
6) (R)-3-Ureidoisobutyrate <=> (R)-3-Amino-2-methylpropanoate. (R)-3-Ureidoisobutyrate + H2O <=> (R)-3-Amino-2-methylpropanoate + CO2 + Ammonia (R04666, EC 3.5.1.6). Catalysed by beta-ureidopropionase / N-carbamoyl-L-amino-acid hydrolase: I6I06_01115, I6I06_18170, I6I06_26670.

Reaction sequence 27
1) L-Histidine <=> Urocanate. L-Histidine <=> Urocanate + Ammonia (R01168, EC 4.3.1.3). Catalysed by histidine ammonia-lyase: hutH (I6I06_06070), I6I06_16255.
2) Urocanate <=> 4-Imidazolone-5-propanoate. 4-Imidazolone-5-propanoate <=> Urocanate + H2O (R02914, EC 4.2.1.49). Catalysed by urocanate hydratase: I6I06_06060.
3) 4-Imidazolone-5-propanoate <=> N-Formimino-L-glutamate. 4-Imidazolone-5-propanoate + H2O <=> N-Formimino-L-glutamate (R02288, EC 3.5.2.7). Catalysed by imidazolonepropionase: I6I06_06050.
4) N-Formimino-L-glutamate <=> N-Formyl-L-glutamate. N-Formimino-L-glutamate + H2O <=> N-Formyl-L-glutamate + Ammonia (R02286, EC 3.5.3.13). Catalysed by formimidoylglutamate deiminase: I6I06_06045.
5) N-Formyl-L-glutamate <=> L-Glutamate. N-Formyl-L-glutamate + H2O <=> Formate + L-Glutamate (R00525, EC 3.5.1.68). Catalysed by N-formylglutamate deformylase: hutG (I6I06_06040).
- Alternative to steps 4-5: N-Formimino-L-glutamate <=> L-Glutamate. N-Formimino-L-glutamate + H2O <=> L-Glutamate + Formamide (R02285, EC 3.5.3.8). Catalysed by formiminoglutamase: I6I06_25885.

Reaction sequence 28
1) Acetyl-CoA + Oxaloacetate <=> Citrate. Reaction R00351 (I6I06_15485, gltA, I6I06_17965, I6I06_23125, prpC), as in step 1 of reaction sequence 7.
2) Citrate <=> cis-Aconitate. Reaction R01325 (acnA), as in step 2 of reaction sequence 7.
3) cis-Aconitate <=> Isocitrate. Reaction R01900 (acnA), as in step 2 of reaction sequence 7.
4) Isocitrate <=> Glyoxylate. Isocitrate <=> Succinate + Glyoxylate (R00479, EC 4.1.3.1). Catalysed by isocitrate/methylisocitrate lyase: aceA.
5) Acetyl-CoA + Glyoxylate <=> (S)-Malate. (S)-Malate + CoA <=> Acetyl-CoA + H2O + Glyoxylate (R00472, EC 2.3.3.9). Catalysed by malate synthase: I6I06_02680, I6I06_04130.
6) (S)-Malate <=> Oxaloacetate. Reaction R00342 (I6I06_17205), as in step 10 of reaction sequence 7.

Reaction sequence 29
1) L-Aspartate <=> 4-Phospho-L-aspartate. Reaction R00480 (I6I06_01995), as in step 1 of reaction sequence 10.
2) 4-Phospho-L-aspartate <=> L-Aspartate 4-semialdehyde. Reaction R02291 (asd), as in step 2 of reaction sequence 10.
3) L-Aspartate 4-semialdehyde <=> L-Homoserine. L-Homoserine + NAD+ <=> L-Aspartate 4-semialdehyde + NADH + H+ (R01773, EC 1.1.1.3). Catalysed by homoserine dehydrogenase: I6I06_04885. Alternatively: L-Homoserine + NADP+ <=> L-Aspartate 4-semialdehyde + NADPH + H+ (R01775, EC 1.1.1.3). Catalysed by homoserine dehydrogenase: I6I06_04885.
4) L-Homoserine <=> O-Phospho-L-homoserine. ATP + L-Homoserine <=> ADP + O-Phospho-L-homoserine (R01771, EC 2.7.1.39). Catalysed by homoserine kinase type II: I6I06_17515.
5) O-Phospho-L-homoserine <=> L-Threonine. O-Phospho-L-homoserine + H2O <=> L-Threonine + Orthophosphate (R01466, EC 4.2.3.1). Catalysed by threonine synthase: I6I06_04880.

Reaction sequence 30
1) Xanthine <=> Urate. Xanthine + NAD+ + H2O <=> Urate + NADH + H+ (R02103, EC 1.17.1.4). Catalysed by xanthine dehydrogenase YagR molybdenum-binding subunit: I6I06_19310, I6I06_24655; xanthine dehydrogenase YagS FAD-binding subunit: I6I06_19315, I6I06_24650; xanthine dehydrogenase small subunit: xdhA (I6I06_08780), xdhA (I6I06_16340); xanthine dehydrogenase large subunit: xdhB (I6I06_08775), xdhB (I6I06_16335); xanthine dehydrogenase YagT iron-sulfur-binding subunit: I6I06_19320, I6I06_24645.
2) Urate <=> 5-Hydroxyisourate. Urate + NADH + H+ + Oxygen <=> 5-Hydroxyisourate + NAD+ + H2O (R09514, EC 1.14.13.113). Catalysed by FAD-dependent urate hydroxylase: I6I06_26510.
3) 5-Hydroxyisourate <=> 5-Hydroxy-2-oxo-4-ureido-2,5-dihydro-1H-imidazole-5-carboxylate. 5-Hydroxyisourate + H2O <=> 5-Hydroxy-2-oxo-4-ureido-2,5-dihydro-1H-imidazole-5-carboxylate (R06601, EC 3.5.2.17). Catalysed by 5-hydroxyisourate hydrolase: uraH (I6I06_03060).
4) 5-Hydroxy-2-oxo-4-ureido-2,5-dihydro-1H-imidazole-5-carboxylate <=> (S)-Allantoin. 5-Hydroxy-2-oxo-4-ureido-2,5-dihydro-1H-imidazole-5-carboxylate <=> (S)-Allantoin + CO2 (R06604, EC 4.1.1.97). Catalysed by 2-oxo-4-hydroxy-4-carboxy-5-ureidoimidazoline decarboxylase: uraD (I6I06_03030).
5) (S)-Allantoin <=> Allantoate. (S)-Allantoin + H2O <=> Allantoate (R02425, EC 3.5.2.5). Catalysed by allantoinase: puuE (I6I06_03025).
6) Allantoate <=> Urea. Allantoate + H2O <=> (S)-Ureidoglycolate + Urea (R02422, EC 3.5.3.4). Catalysed by allantoicase: alc (I6I06_03035), alc (I6I06_14490).

Reaction sequence 31
1) D-Glucose 1-phosphate <=> ADP-glucose. ATP + D-Glucose 1-phosphate <=> Diphosphate + ADP-glucose (R00948, EC 2.7.7.27). Catalysed by glucose-1-phosphate adenylyltransferase: glgC (I6I06_06005).
2) ADP-glucose <=> Amylose. ADP-glucose + Amylose <=> ADP + Amylose (R02421, EC 2.4.1.21). Catalysed by starch synthase: glgA (I6I06_06010), glgA (I6I06_23205).
3) Amylose <=> Starch (R02110, EC 2.4.1.18). Catalysed by 1,4-alpha-glucan branching enzyme: glgB (I6I06_17375).
4) Starch <=> Maltodextrin. Starch + n H2O <=> (n+1) Maltodextrin (R11261, EC 3.2.1.68). Catalysed by isoamylase: I6I06_03505, glgX (I6I06_17370), glgX (I6I06_23020).
5) Maltodextrin <=> 1-alpha-D-[(1->4)-alpha-D-Glucosyl](n-1)-alpha-D-glucopyranoside (R01824, EC 5.4.99.15). Catalysed by (1->4)-alpha-D-glucan 1-alpha-D-glucosylmutase: treY (I6I06_17355).
6) 1-alpha-D-[(1->4)-alpha-D-Glucosyl](n-1)-alpha-D-glucopyranoside <=> alpha,alpha-Trehalose. 1-alpha-D-[(1->4)-alpha-D-Glucosyl](n-1)-alpha-D-glucopyranoside + H2O <=> alpha,alpha-Trehalose + Maltodextrin (R11256, EC 3.2.1.141). Catalysed by maltooligosyltrehalose trehalohydrolase: treZ (I6I06_17365).

Reaction sequence 32
1) UDP <=> dUDP. Reaction R02018 (I6I06_14250, I6I06_21535, I6I06_14255), as in step 7 of reaction sequence 16.
2) dUDP <=> dUTP. Reaction R02331 (ndk), as in step 8 of reaction sequence 16.
3) dUTP <=> dUMP. dUTP + H2O <=> dUMP + Diphosphate (R02100, EC 3.6.1.23). Catalysed by dUTP diphosphatase: dut (I6I06_15585).
4) dUMP <=> dTMP. dUMP + 5,10-Methylenetetrahydrofolate <=> Dihydrofolate + dTMP (R02101, EC 2.1.1.45). Catalysed by thymidylate synthase: I6I06_00005.
5) dTMP <=> dTDP. ATP + dTMP <=> ADP + dTDP (R02094, EC 2.7.4.9). Catalysed by dTMP kinase: I6I06_04320.
6) dTDP <=> dTTP. ATP + dTDP <=> ADP + dTTP (R02093, EC 2.7.4.6). Catalysed by nucleoside-diphosphate kinase: ndk.

Reaction sequence 33 (genes listed for only part of it)
1) AMP <=> IMP. Reaction R00181. No gene is listed for this step.
2) IMP <=> Inosine. IMP + H2O <=> Inosine + Orthophosphate (R01126, EC 3.1.3.5). Catalysed by 5'-nucleotidase: I6I06_09535; 5'/3'-nucleotidase: surE (I6I06_04740), surE (I6I06_23300).
3) From the substrate of step 1: AMP <=> Adenosine. AMP + H2O <=> Adenosine + Orthophosphate (R00183, EC 3.1.3.5). Catalysed by 5'-nucleotidase: I6I06_09535; 5'/3'-nucleotidase: surE.
4) Adenosine <=> Inosine. Adenosine + H2O <=> Inosine + Ammonia (R01560, EC 3.5.4.4). Catalysed by purine-nucleoside/S-methyl-5'-thioadenosine phosphorylase / adenosine deaminase: pgeF (I6I06_04700).
5) Inosine <=> Hypoxanthine. Inosine + Orthophosphate <=> Hypoxanthine + alpha-D-Ribose 1-phosphate (R01863, EC 2.4.2.1). Catalysed by purine-nucleoside/S-methyl-5'-thioadenosine phosphorylase / adenosine deaminase: pgeF.
6) Hypoxanthine <=> Xanthine. Hypoxanthine + NAD+ + H2O <=> Xanthine + NADH + H+ (R01768, EC 1.17.1.4). Catalysed by xanthine dehydrogenase YagR molybdenum-binding subunit: I6I06_19310, I6I06_24655; xanthine dehydrogenase YagS FAD-binding subunit: I6I06_19315, I6I06_24650; xanthine dehydrogenase small subunit: xdhA; xanthine dehydrogenase large subunit: xdhB; xanthine dehydrogenase YagT iron-sulfur-binding subunit: I6I06_19320, I6I06_24645.
7) Xanthine <=> Urate. Reaction R02103 (I6I06_19310, I6I06_24655, I6I06_19315, I6I06_24650, xdhA, xdhB, I6I06_19320, I6I06_24645), as in step 1 of reaction sequence 30.

Reaction sequence 34
1) IMP <=> Xanthosine 5'-phosphate. IMP + NAD+ + H2O <=> Xanthosine 5'-phosphate + NADH + H+ (R01130, EC 1.1.1.205). Catalysed by IMP dehydrogenase: guaB (I6I06_02965).
2) Xanthosine 5'-phosphate <=> GMP. ATP + Xanthosine 5'-phosphate + Ammonia <=> AMP + Diphosphate + GMP (R01230, EC 6.3.5.2). Catalysed by GMP synthase (glutamine-hydrolysing): guaA (I6I06_02975), I6I06_11600. Alternatively: ATP + Xanthosine 5'-phosphate + L-Glutamine + H2O <=> AMP + Diphosphate + GMP + L-Glutamate (R01231, EC 6.3.5.2). Catalysed by GMP synthase (glutamine-hydrolysing): guaA, I6I06_11600.
3) GMP <=> GDP. ATP + GMP <=> ADP + GDP (R00332, EC 2.7.4.8). Catalysed by guanylate kinase: gmk (I6I06_16025).
4) GDP <=> GTP. ATP + GDP <=> ADP + GTP (R00330, EC 2.7.4.6). Catalysed by nucleoside-diphosphate kinase: ndk.

Reaction sequence 35
1) UMP <=> UDP. ATP + UMP <=> ADP + UDP (R00158, EC 2.7.4.22). Catalysed by uridylate kinase: I6I06_02855.
2) UDP <=> UTP. ATP + UDP <=> ADP + UTP (R00156, EC 2.7.4.6). Catalysed by nucleoside-diphosphate kinase: ndk.
3) UTP <=> CTP. ATP + UTP + Ammonia <=> ADP + Orthophosphate + CTP (R00571, EC 6.3.4.2). Catalysed by CTP synthase: I6I06_01715. Alternatively: ATP + UTP + L-Glutamine + H2O <=> ADP + Orthophosphate + CTP + L-Glutamate (R00573, EC 6.3.4.2). Catalysed by CTP synthase: I6I06_01715.
4) CTP <=> CDP. ATP + CDP <=> ADP + CTP (R00570, EC 2.7.4.6). Catalysed by nucleoside-diphosphate kinase: ndk.

Reaction sequence 36
1) Sedoheptulose 7-phosphate <=> D-glycero-beta-D-manno-Heptose 7-phosphate (R05645, EC 5.3.1.28). Catalysed by D-sedoheptulose 7-phosphate isomerase: I6I06_10660.
2) D-glycero-beta-D-manno-Heptose 7-phosphate <=> D-glycero-beta-D-manno-Heptose 1,7-bisphosphate. ATP + D-glycero-beta-D-manno-Heptose 7-phosphate <=> ADP + D-glycero-beta-D-manno-Heptose 1,7-bisphosphate (R05646, EC 2.7.1.167). Catalysed by D-glycero-beta-D-manno-heptose-7-phosphate kinase: rfaE1 (I6I06_16650).
3) D-glycero-beta-D-manno-Heptose 1,7-bisphosphate <=> D-glycero-beta-D-manno-Heptose 1-phosphate. D-glycero-beta-D-manno-Heptose 1,7-bisphosphate + H2O <=> D-glycero-beta-D-manno-Heptose 1-phosphate + Orthophosphate (R05647, EC 3.1.3.82). Catalysed by D-glycero-D-manno-heptose 1,7-bisphosphate phosphatase: gmhB (I6I06_09330).
4) D-glycero-beta-D-manno-Heptose 1-phosphate <=> ADP-D-glycero-beta-D-manno-heptose. ATP + D-glycero-beta-D-manno-Heptose 1-phosphate <=> Diphosphate + ADP-D-glycero-beta-D-manno-heptose (R05644, EC 2.7.7.70). Catalysed by D-glycero-beta-D-manno-heptose 1-phosphate adenylyltransferase: rfaE2 (I6I06_10250).
5) ADP-D-glycero-beta-D-manno-heptose <=> ADP-L-glycero-beta-D-manno-heptose (R05176, EC 5.1.3.20). Catalysed by ADP-L-glycero-D-manno-heptose 6-epimerase: rfaD (I6I06_16655).

Reaction sequence 37
1) L-Tyrosine <=> 3-(4-Hydroxyphenyl)pyruvate. L-Tyrosine + 2-Oxoglutarate <=> 3-(4-Hydroxyphenyl)pyruvate + L-Glutamate (R00734, EC 2.6.1.57, 2.6.1.9). Catalysed by histidinol-phosphate aminotransferase: I6I06_09820, I6I06_13615, I6I06_16605, I6I06_29075; aromatic-amino-acid transaminase: I6I06_06455, I6I06_23585.
2) 3-(4-Hydroxyphenyl)pyruvate <=> Homogentisate. 3-(4-Hydroxyphenyl)pyruvate + Oxygen <=> Homogentisate + CO2 (R02521, EC 1.13.11.27). Catalysed by 4-hydroxyphenylpyruvate dioxygenase: hppD (I6I06_13010), I6I06_17695.
3) Homogentisate <=> 4-Maleylacetoacetate. Homogentisate + Oxygen <=> 4-Maleylacetoacetate (R02519, EC 1.13.11.5). Catalysed by homogentisate 1,2-dioxygenase: I6I06_08845.
4) 4-Maleylacetoacetate <=> 4-Fumarylacetoacetate (R03181, EC 5.2.1.2). Catalysed by maleylacetoacetate isomerase: maiA (I6I06_09845).
5) 4-Fumarylacetoacetate <=> Acetoacetate + Fumarate. Acetoacetate + Fumarate <=> 4-Fumarylacetoacetate + H2O (R01364, EC 3.7.1.2). Catalysed by fumarylacetoacetase: fahA (I6I06_08840); fumarylacetoacetate (FAA) hydrolase: I6I06_10275.

Reaction sequence 38
1) L-Valine <=> 3-Methyl-2-oxobutanoic acid. Reaction R01214 (I6I06_15010), as in step 5 of reaction sequence 8.
2) 3-Methyl-2-oxobutanoic acid <=> 2-Dehydropantoate. 5,10-Methylenetetrahydrofolate + 3-Methyl-2-oxobutanoic acid + H2O <=> Tetrahydrofolate + 2-Dehydropantoate (R01226, EC 2.1.2.11). Catalysed by 3-methyl-2-oxobutanoate hydroxymethyltransferase: panB (I6I06_09035).
3) 2-Dehydropantoate <=> (R)-Pantoate. (R)-Pantoate + NADP+ <=> 2-Dehydropantoate + NADPH + H+ (R02472, EC 1.1.1.169). Catalysed by 2-dehydropantoate 2-reductase: I6I06_19215, I6I06_23575, panE (I6I06_25840).
4) New starting compound: L-Aspartate <=> beta-Alanine. L-Aspartate <=> beta-Alanine + CO2 (R00489, EC 4.1.1.11). Catalysed by aspartate 1-decarboxylase: I6I06_07985.
5) (R)-Pantoate + beta-Alanine <=> Pantothenate. ATP + (R)-Pantoate + beta-Alanine <=> AMP + Diphosphate + Pantothenate (R02473, EC 6.3.2.1). Catalysed by pantoate--beta-alanine ligase: I6I06_07980.

Reaction sequence 39
1) Pantothenate <=> D-4'-Phosphopantothenate. ATP + Pantothenate <=> ADP + D-4'-Phosphopantothenate (R03018, EC 2.7.1.33). Catalysed by type III pantothenate kinase: I6I06_10240.
2) D-4'-Phosphopantothenate <=> (R)-4'-Phosphopantothenoyl-L-cysteine. CTP + D-4'-Phosphopantothenate + L-Cysteine <=> CMP + Diphosphate + (R)-4'-Phosphopantothenoyl-L-cysteine (R04231, EC 6.3.2.5). Catalysed by phosphopantothenoylcysteine decarboxylase / phosphopantothenate---cysteine ligase: coaBC (I6I06_15595).
3) (R)-4'-Phosphopantothenoyl-L-cysteine <=> Pantetheine 4'-phosphate. (R)-4'-Phosphopantothenoyl-L-cysteine <=> Pantetheine 4'-phosphate + CO2 (R03269, EC 4.1.1.36). Catalysed by phosphopantothenoylcysteine decarboxylase / phosphopantothenate---cysteine ligase: coaBC.
4) Pantetheine 4'-phosphate <=> Dephospho-CoA. ATP + Pantetheine 4'-phosphate <=> Diphosphate + Dephospho-CoA (R03035, EC 2.7.7.3). Catalysed by pantetheine-phosphate adenylyltransferase: coaD (I6I06_09830).
5) Dephospho-CoA <=> CoA. ATP + Dephospho-CoA <=> ADP + CoA (R00130, EC 2.7.1.24). Catalysed by dephospho-CoA kinase: I6I06_14150.

Reaction sequence 40
1) Pimeloyl-[acyl-carrier protein] <=> 8-Amino-7-oxononanoate. Pimeloyl-[acyl-carrier protein] + L-Alanine <=> 8-Amino-7-oxononanoate + Acyl-carrier protein + CO2 (R10124, EC 2.3.1.47). Catalysed by 8-amino-7-oxononanoate synthase: bioF (I6I06_10400).
2) New starting compound: Pimeloyl-CoA <=> 8-Amino-7-oxononanoate. Pimeloyl-CoA + L-Alanine <=> 8-Amino-7-oxononanoate + CoA + CO2 (R03210, EC 2.3.1.47). Catalysed by 8-amino-7-oxononanoate synthase: bioF.
3) 8-Amino-7-oxononanoate <=> 7,8-Diaminononanoate. S-Adenosyl-L-methionine + 8-Amino-7-oxononanoate <=> S-Adenosyl-4-methylthio-2-oxobutanoate + 7,8-Diaminononanoate (R03231, EC 2.6.1.62). Catalysed by adenosylmethionine---8-amino-7-oxononanoate aminotransferase: I6I06_10395.
4) 7,8-Diaminononanoate <=> Dethiobiotin. ATP + 7,8-Diaminononanoate + CO2 <=> ADP + Orthophosphate + Dethiobiotin (R03182, EC 6.3.3.3). Catalysed by dethiobiotin synthetase: bioD (I6I06_10405).
5) Dethiobiotin <=> Biotin. Dethiobiotin + Sulfur donor + 2 S-Adenosyl-L-methionine + 2 e- + 2 H+ <=> Biotin + 2 L-Methionine + 2 5'-Deoxyadenosine (R01078, EC 2.8.1.6). Catalysed by biotin synthase: bioB (I6I06_10410).

Reaction sequence 41
1) 3,4-Dihydroxyphenylacetate <=> 2-Hydroxy-5-carboxymethylmuconate semialdehyde. 3,4-Dihydroxyphenylacetate + Oxygen <=> 2-Hydroxy-5-carboxymethylmuconate semialdehyde (R03303, EC 1.13.11.15). Catalysed by 3,4-dihydroxyphenylacetate 2,3-dioxygenase: hpaD (I6I06_20110).
2) 2-Hydroxy-5-carboxymethylmuconate semialdehyde <=> 5-Carboxymethyl-2-hydroxymuconate. 2-Hydroxy-5-carboxymethylmuconate semialdehyde + NAD+ + H2O <=> 5-Carboxymethyl-2-hydroxymuconate + NADH + H+ (R04418, EC 1.2.1.60). Catalysed by 5-carboxymethyl-2-hydroxymuconic-semialdehyde dehydrogenase: hpaE (I6I06_20115).
3) 5-Carboxymethyl-2-hydroxymuconate <=> 5-Carboxy-2-oxohept-3-enedioate (R04379, EC 5.3.3.10). Catalysed by 5-carboxymethyl-2-hydroxymuconate isomerase: I6I06_20105.
4) 5-Carboxy-2-oxohept-3-enedioate <=> 2-Hydroxyhepta-2,4-dienedioate. 5-Carboxy-2-oxohept-3-enedioate <=> 2-Hydroxyhepta-2,4-dienedioate + CO2 (R04380, EC 4.1.1.68). Catalysed by 5-oxopent-3-ene-1,2,5-tricarboxylate decarboxylase / 2-hydroxyhepta-2,4-diene-1,7-dioate isomerase: I6I06_20120, I6I06_20125.
5) 2-Hydroxyhepta-2,4-dienedioate <=> 2-Oxohept-3-enedioate. 2-Oxohept-3-enedioate <=> 2-Hydroxyhepta-2,4-dienedioate (R04134, EC 5.3.3.-). Catalysed by 5-oxopent-3-ene-1,2,5-tricarboxylate decarboxylase / 2-hydroxyhepta-2,4-diene-1,7-dioate isomerase: I6I06_20120, I6I06_20125.

Reaction sequence 42
1) D-Galactonate <=> 2-Dehydro-3-deoxy-D-galactonate. D-Galactonate <=> 2-Dehydro-3-deoxy-D-galactonate + H2O (R03033, EC 4.2.1.6). Catalysed by galactonate dehydratase: dgoD (I6I06_14870).
2) 2-Dehydro-3-deoxy-D-galactonate <=> 2-Dehydro-3-deoxy-6-phospho-D-galactonate. ATP + 2-Dehydro-3-deoxy-D-galactonate <=> ADP + 2-Dehydro-3-deoxy-6-phospho-D-galactonate (R03387, EC 2.7.1.58). Catalysed by 2-dehydro-3-deoxygalactonokinase: I6I06_14370.
3) 2-Dehydro-3-deoxy-6-phospho-D-galactonate <=> D-Glyceraldehyde 3-phosphate. 2-Dehydro-3-deoxy-6-phospho-D-galactonate <=> Pyruvate + D-Glyceraldehyde 3-phosphate (R01064, EC 4.1.2.21). Catalysed by 2-dehydro-3-deoxyphosphogalactonate aldolase: I6I06_14375.
4) D-Glyceraldehyde 3-phosphate <=> 3-Phospho-D-glyceroyl phosphate. Reaction R01061 (gap), as in step 3 of reaction sequence 3.
5) 3-Phospho-D-glyceroyl phosphate <=> 3-Phospho-D-glycerate. Reaction R01512 (I6I06_15025), as in step 2 of reaction sequence 3.

Reaction sequence 43
1) L-Arginine <=> N2-Succinyl-L-arginine. Succinyl-CoA + L-Arginine <=> CoA + N2-Succinyl-L-arginine (R00832, EC 2.3.1.109). Catalysed by arginine N-succinyltransferase: astA (I6I06_05910), aruF (I6I06_05915).
2) N2-Succinyl-L-arginine <=> N2-Succinyl-L-ornithine. N2-Succinyl-L-arginine + 2 H2O <=> N2-Succinyl-L-ornithine + CO2 + 2 Ammonia (R04189, EC 3.5.3.23). Catalysed by succinylarginine dihydrolase: astB (I6I06_05900).
3) N2-Succinyl-L-ornithine <=> N-Succinyl-L-glutamate 5-semialdehyde. N2-Succinyl-L-ornithine + 2-Oxoglutarate <=> N-Succinyl-L-glutamate 5-semialdehyde + L-Glutamate (R04217, EC 2.6.1.81). Catalysed by succinylornithine aminotransferase: I6I06_05920.
4) N-Succinyl-L-glutamate 5-semialdehyde <=> N-Succinyl-L-glutamate. N-Succinyl-L-glutamate 5-semialdehyde + NAD+ + H2O <=> N-Succinyl-L-glutamate + NADH + H+ (R05049, EC 1.2.1.71). Catalysed by succinylglutamic semialdehyde dehydrogenase: astD (I6I06_05905).
5) N-Succinyl-L-glutamate <=> L-Glutamate. N-Succinyl-L-glutamate + H2O <=> L-Glutamate + Succinate (R00411, EC 3.5.1.96). Catalysed by succinylglutamate desuccinylase: astE (I6I06_05895).

Reaction sequence 44
1) GTP <=> (8S)-3',8-Cyclo-7,8-dihydroguanosine 5'-triphosphate. GTP + S-Adenosyl-L-methionine + Reduced acceptor <=> (8S)-3',8-Cyclo-7,8-dihydroguanosine 5'-triphosphate + 5'-Deoxyadenosine + L-Methionine + Acceptor (R09394, EC 4.1.99.22). Catalysed by GTP 3',8-cyclase: moaA (I6I06_00155), moaA (I6I06_12620).
2) (8S)-3',8-Cyclo-7,8-dihydroguanosine 5'-triphosphate <=> Precursor Z. (8S)-3',8-Cyclo-7,8-dihydroguanosine 5'-triphosphate + H2O <=> Precursor Z + Diphosphate (R11372, EC 4.6.1.17). Catalysed by cyclic pyranopterin monophosphate synthase: moaC (I6I06_14955).
3) Precursor Z <=> Molybdopterin. Precursor Z + 2 Thiocarboxy-[sulfur-carrier protein] <=> Molybdopterin + 2 Sulfur-carrier protein (R09395, EC 2.8.1.12). Catalysed by molybdopterin synthase catalytic subunit: moaE (I6I06_04865).
4) Molybdopterin <=> Adenylated molybdopterin. ATP + Molybdopterin <=> Diphosphate + Adenylated molybdopterin (R09726, EC 2.7.7.75). Catalysed by molybdopterin adenylyltransferase: mog (I6I06_16795).
5) Adenylated molybdopterin <=> Molybdoenzyme molybdenum cofactor. Adenylated molybdopterin + Molybdate <=> Molybdoenzyme molybdenum cofactor + AMP + H2O (R09735, EC 2.10.1.1). Catalysed by molybdopterin molybdotransferase: I6I06_00145, I6I06_04875.

Reaction sequence 45
1) IMP <=> N6-(1,2-Dicarboxyethyl)-AMP. GTP + IMP + L-Aspartate <=> GDP + Orthophosphate + N6-(1,2-Dicarboxyethyl)-AMP (R01135, EC 6.3.4.4). Catalysed by adenylosuccinate synthase: I6I06_01875.
2) N6-(1,2-Dicarboxyethyl)-AMP <=> AMP. N6-(1,2-Dicarboxyethyl)-AMP <=> Fumarate + AMP (R01083, EC 4.3.2.2). Catalysed by adenylosuccinate lyase: purB.
3) AMP <=> ADP. ATP + AMP <=> 2 ADP (R00127, EC 2.7.4.3). Catalysed by adenylate kinase: adk (I6I06_15410).
4) ADP <=> ATP. ATP + NDP <=> ADP + Nucleoside triphosphate (R00331, EC 2.7.4.6). Catalysed by nucleoside-diphosphate kinase: ndk.

Reaction sequence 46
1) D-Ribulose 5-phosphate <=> D-Arabinose 5-phosphate. D-Arabinose 5-phosphate <=> D-Ribulose 5-phosphate (R01530, EC 5.3.1.13). Catalysed by arabinose-5-phosphate isomerase: I6I06_09720.
2) D-Arabinose 5-phosphate <=> 3-Deoxy-D-manno-octulosonate 8-phosphate. 3-Deoxy-D-manno-octulosonate 8-phosphate + Orthophosphate <=> Phosphoenolpyruvate + D-Arabinose 5-phosphate + H2O (R03254, EC 2.5.1.55). Catalysed by 2-dehydro-3-deoxyphosphooctonate aldolase (KDO 8-P synthase): kdsA (I6I06_01720).
3) 3-Deoxy-D-manno-octulosonate 8-phosphate <=> 3-Deoxy-D-manno-octulosonate. 3-Deoxy-D-manno-octulosonate 8-phosphate + H2O <=> 3-Deoxy-D-manno-octulosonate + Orthophosphate (R03350, EC 3.1.3.45). Catalysed by 3-deoxy-D-manno-octulosonate 8-phosphate phosphatase (KDO 8-P phosphatase): I6I06_09725.
4) 3-Deoxy-D-manno-octulosonate <=> CMP-3-deoxy-D-manno-octulosonate. CTP + 3-Deoxy-D-manno-octulosonate <=> Diphosphate + CMP-3-deoxy-D-manno-octulosonate (R03351, EC 2.7.7.38). Catalysed by 3-deoxy-manno-octulosonate cytidylyltransferase (CMP-KDO synthetase): kdsB (I6I06_15415).

Reaction sequence 47
1) beta-D-Glucose 6-phosphate <=> D-Glucono-1,5-lactone 6-phosphate. Reaction R02736 (zwf, I6I06_27675), as in step 1 of reaction sequence 6.
2) D-Glucono-1,5-lactone 6-phosphate <=> 6-Phospho-D-gluconate. Reaction R02035 (pgl, I6I06_07260), as in step 2 of reaction sequence 6.
3) 6-Phospho-D-gluconate <=> 2-Dehydro-3-deoxy-6-phospho-D-gluconate. 6-Phospho-D-gluconate <=> 2-Dehydro-3-deoxy-6-phospho-D-gluconate + H2O (R02036, EC 4.2.1.12). Catalysed by phosphogluconate dehydratase: I6I06_14555.

Name of this pathway: Metabolic pathways - Paraburkholderia ginsengisoli
KEGG pathway pgis01100
